One subsystem of AGORA2 Lactobacillus helveticus R0052, a genome-scale metabolic model of Lactobacillus helveticus R0052, version 2.01: 4 reactions and 8 genes.
Reactions are grouped by the subsystem they have in other AGORA2 strains.

1. S-Alkyl-L-cysteine S-oxide alkyl-sulfenate-lyase
   S-Alkyl-L-cysteine S-oxide ⇌ 2-aminoacrylic acid + Alkyl sulfenate  (cytoplasm)
   Genes: AADV52_RS07760

2. 2-mercaptoethanesulfonate,acetoacetate:NADP+ oxidoreductase
   Acetoacetate + Coenzyme M + Nicotinamide adenine dinucleotide phosphate ⇌ Carbon dioxide + Nicotinamide adenine dinucleotide phosphate - reduced + 2-(2-Oxopropylthio)ethanesulfonate  (cytoplasm)
   Genes: trxB

3. Thioredoxin reductase (EC 1.8.1.9)
   proton + Nicotinamide adenine dinucleotide phosphate - reduced + Oxidized thioredoxin ⇌ Nicotinamide adenine dinucleotide phosphate + Reduced thioredoxin  (cytoplasm)
   Genes: R0052_RS02330 or R0052_RS02630

4. Thiosulfate thiol sulfurtransferase
   2 Reduced glutathione + thiosulfate(2-) ⇌ Oxidized glutathione + Hydrogen sulfide + Sulfite  (cytoplasm)
   Genes: R0052_RS06770 or AADV52_RS04700 or AADV52_RS04480 or AADV52_RS05640

Subsystem: Sulfur metabolism